One subsystem of 2014_09_16_model (marichards/methanococcus), a genome-scale metabolic model of an organism or community that the file does not name: 7 reactions and 3 genes.
The model file names no subsystems; reactions are grouped by the subsystem or pathway that their identifiers have in BiGG, VMH, KEGG or MetaCyc, so a group may be only a fragment of its pathway.

1. GTP 7,8-8,9-dihydrolase, EC 3.5.4.16
   H2O + GTP -> Formamidopyrimidine_nucleoside_triphosphate  (cytosol)
   Genes: mmp0034

2. Formamidopyrimidine nucleoside triphosphate 7,8-8,9-dihydrolase, EC 3.5.4.16
   H2O + Formamidopyrimidine_nucleoside_triphosphate <-> H + 2_5-Diaminopyrimidine_nucleoside_triphosphate + Formate  (cytosol)
   Genes: mmp0034

3. GTP 7,8-8,9-dihydrolase, EC 3.5.4.16
   2_5-Diaminopyrimidine_nucleoside_triphosphate <-> 2_5-Diamino-6-5'-triphosphoryl-3'_4'-trihydroxy-2'-oxopentyl-_amino-4-oxopyrimidine  (cytosol)
   Genes: mmp0034

4. 2-Amino-4-hydroxy-6-(erythro-1,2,3-trihydroxypropyl), EC 3.5.4.16
   2_5-Diamino-6-5'-triphosphoryl-3'_4'-trihydroxy-2'-oxopentyl-_amino-4-oxopyrimidine -> H2O + 7_8-Dihydroneopterin_3'-triphosphate  (cytosol)
   Genes: mmp0034

5. NADH:6,7-dihydropteridine oxidoreductase, EC 1.5.1.34, 1.6.99.7
   H + NADH + Dihydrobiopterin <-> NAD + Tetrahydrobiopterin  (cytosol)
   Genes: mmp1553

6. NADPH:6,7-dihydropteridine oxidoreductase, EC 1.5.1.34
   H + NADPH + Dihydrobiopterin <-> NADP + Tetrahydrobiopterin  (cytosol)
   Genes: mmp1553

7. chorismate:L-glutamine aminotransferase, EC 2.6.1.85
   L-Glutamine + Chorismate <-> L-Glutamate + ADC  (cytosol)
   Genes: mmp1005

Subsystem: Folate biosynthesis